Pathway: Carbon metabolism - Notechis scutatus (mainland tiger snake)
KEGG pathway nss01200
Organism: Notechis scutatus (mainland tiger snake) (Eukaryotes > Animals > Reptiles > Squamata)
Genes are placed on KEGG's reference pathway by orthology. The organism may not use every step.
Class: Pathway map

[Pentose phosphate pathway (Pentose phosphate cycle) (module M00004, complete in this genome)]
1) beta-D-Glucose 6-phosphate => D-Glucono-1,5-lactone 6-phosphate. beta-D-Glucose 6-phosphate + NADP+ <=> D-Glucono-1,5-lactone 6-phosphate + NADPH + H+ (R02736, EC 1.1.1.363, 1.1.1.49). Catalysed by glucose-6-phosphate 1-dehydrogenase: G6PD (113417668); hexose-6-phosphate dehydrogenase: H6PD (113424636). Alternatively: beta-D-Glucose 6-phosphate + NAD+ <=> D-Glucono-1,5-lactone 6-phosphate + NADH + H+ (R10907, EC 1.1.1.363). Catalysed by glucose-6-phosphate 1-dehydrogenase: G6PD.
2) D-Glucono-1,5-lactone 6-phosphate => 6-Phospho-D-gluconate. D-Glucono-1,5-lactone 6-phosphate + H2O <=> 6-Phospho-D-gluconate (R02035, EC 3.1.1.31). Catalysed by 6-phosphogluconolactonase: PGLS (113416124); hexose-6-phosphate dehydrogenase: H6PD.
3) 6-Phospho-D-gluconate => D-Ribulose 5-phosphate. 6-Phospho-D-gluconate + NADP+ <=> D-Ribulose 5-phosphate + CO2 + NADPH + H+ (R01528, EC 1.1.1.44). Catalysed by 6-phosphogluconate dehydrogenase: PGD (113424638). Alternatively: 6-Phospho-D-gluconate + NAD+ <=> D-Ribulose 5-phosphate + CO2 + NADH + H+ (R10221, EC 1.1.1.343). Catalysed by 6-phosphogluconate dehydrogenase: PGD.
4) D-Ribulose 5-phosphate <=> D-Xylulose 5-phosphate (R01529, EC 5.1.3.1). Catalysed by ribulose-phosphate 3-epimerase: RPE (113415666).
5) From the product of step 3: D-Ribulose 5-phosphate <=> D-Ribose 5-phosphate. D-Ribose 5-phosphate <=> D-Ribulose 5-phosphate (R01056, EC 5.3.1.6). Catalysed by ribose 5-phosphate isomerase A: RPIA (113420097).
6) D-Ribose 5-phosphate + D-Xylulose 5-phosphate <=> Sedoheptulose 7-phosphate + D-Glyceraldehyde 3-phosphate. Sedoheptulose 7-phosphate + D-Glyceraldehyde 3-phosphate <=> D-Ribose 5-phosphate + D-Xylulose 5-phosphate (R01641, EC 2.2.1.1). Catalysed by transketolase: TKTL1 (113417688), TKT (113418470).
7) Sedoheptulose 7-phosphate + D-Glyceraldehyde 3-phosphate <=> D-Erythrose 4-phosphate + D-Fructose 6-phosphate (R08575, EC 2.2.1.2). Catalysed by transaldolase: TALDO1 (113412515).
8) D-Erythrose 4-phosphate + D-Xylulose 5-phosphate <=> D-Fructose 6-phosphate + D-Glyceraldehyde 3-phosphate. D-Fructose 6-phosphate + D-Glyceraldehyde 3-phosphate <=> D-Erythrose 4-phosphate + D-Xylulose 5-phosphate (R01067, EC 2.2.1.1). Catalysed by transketolase: TKTL1, TKT.
9) D-Fructose 6-phosphate <=> alpha-D-Glucose 6-phosphate. alpha-D-Glucose 6-phosphate <=> D-Fructose 6-phosphate (R13199, EC 5.3.1.9). Catalysed by glucose-6-phosphate isomerase: GPI (113420307).
10) alpha-D-Glucose 6-phosphate <=> beta-D-Glucose 6-phosphate (R02739, EC 5.3.1.9). Catalysed by glucose-6-phosphate isomerase: GPI.

[Glycolysis (Embden-Meyerhof pathway), glucose => pyruvate (module M00001, complete in this genome)]
1) alpha-D-Glucose => alpha-D-Glucose 6-phosphate. ATP + alpha-D-Glucose <=> ADP + alpha-D-Glucose 6-phosphate (R01786, EC 2.7.1.1, 2.7.1.2). Catalysed by hexokinase: HK1 (113415418), 113415419, HK3 (113415711), 113423385; glucokinase: GCK (113414477). Alternatively: alpha-D-Glucose + ADP <=> alpha-D-Glucose 6-phosphate + AMP (R09085, EC 2.7.1.147). Catalysed by ADP-dependent glucokinase: ADPGK (113425336).
2) alpha-D-Glucose 6-phosphate <=> D-Fructose 6-phosphate. Reaction R13199 (GPI), as in step 9 of module M00004.
3) D-Fructose 6-phosphate => D-Fructose 1,6-bisphosphate. ATP + D-Fructose 6-phosphate <=> ADP + D-Fructose 1,6-bisphosphate (R00756, EC 2.7.1.11). Catalysed by 6-phosphofructokinase 1: PFKP (113415023), PFKM (113416188), PFKL (113427514).
4) D-Fructose 1,6-bisphosphate <=> Glycerone phosphate + D-Glyceraldehyde 3-phosphate (R01068, EC 4.1.2.13). Catalysed by fructose-bisphosphate aldolase, class I: ALDOA (113421764), ALDOB (113422470), ALDOC (113430008).
5) Glycerone phosphate <=> D-Glyceraldehyde 3-phosphate. D-Glyceraldehyde 3-phosphate <=> Glycerone phosphate (R01015, EC 5.3.1.1). Catalysed by triosephosphate isomerase (TIM): TPI1 (113424507).
6) D-Glyceraldehyde 3-phosphate <=> 3-Phospho-D-glyceroyl phosphate. D-Glyceraldehyde 3-phosphate + Orthophosphate + NAD+ <=> 3-Phospho-D-glyceroyl phosphate + NADH + H+ (R01061, EC 1.2.1.12). Catalysed by glyceraldehyde 3-phosphate dehydrogenase (phosphorylating): GAPDH (113425780).
7) 3-Phospho-D-glyceroyl phosphate <=> 3-Phospho-D-glycerate. ATP + 3-Phospho-D-glycerate <=> ADP + 3-Phospho-D-glyceroyl phosphate (R01512, EC 2.7.2.3). Catalysed by phosphoglycerate kinase: PGK1 (113423479).
8) 3-Phospho-D-glycerate <=> 2-Phospho-D-glycerate. 2-Phospho-D-glycerate <=> 3-Phospho-D-glycerate (R01518, EC 5.4.2.11). Catalysed by 2,3-bisphosphoglycerate-dependent phosphoglycerate mutase: PGAM2 (113414472), PGAM1 (113415977).
9) 2-Phospho-D-glycerate <=> Phosphoenolpyruvate. 2-Phospho-D-glycerate <=> Phosphoenolpyruvate + H2O (R00658, EC 4.2.1.11). Catalysed by enolase 1/2/3: ENO2 (113424518), ENO1 (113426363); enolase 4: ENO4 (113411992).
10) Phosphoenolpyruvate => Pyruvate. ATP + Pyruvate <=> ADP + Phosphoenolpyruvate (R00200, EC 2.7.1.40). Catalysed by pyruvate kinase: PKM (113422924), 113432117.

[Citrate cycle, first carbon oxidation, oxaloacetate => 2-oxoglutarate (module M00010, complete in this genome)]
1) Oxaloacetate + Acetyl-CoA <=> Citrate. Citrate + CoA <=> Acetyl-CoA + H2O + Oxaloacetate (R00351, EC 2.3.3.1). Catalysed by citrate synthase: CS (113420195).
2) Citrate => Isocitrate. Citrate <=> cis-Aconitate + H2O (R01325, EC 4.2.1.3). Catalysed by aconitate hydratase: ACO1 (113415056), ACO2 (113432685). Then: Isocitrate <=> cis-Aconitate + H2O (R01900, EC 4.2.1.3). Catalysed by aconitate hydratase: ACO1, ACO2. Alternatively: Citrate <=> Isocitrate (R01324, EC 4.2.1.3). Catalysed by aconitate hydratase: ACO1, ACO2.
3) Isocitrate => 2-Oxoglutarate. Isocitrate + NADP+ <=> Oxalosuccinate + NADPH + H+ (R01899, EC 1.1.1.42). Catalysed by isocitrate dehydrogenase: IDH1 (113415671), IDH2 (113423332). Then: Oxalosuccinate <=> 2-Oxoglutarate + CO2 (R00268, EC 1.1.1.42). Catalysed by isocitrate dehydrogenase: IDH1, IDH2. Alternatively: Isocitrate + NADP+ <=> 2-Oxoglutarate + CO2 + NADPH + H+ (R00267, EC 1.1.1.42). Catalysed by isocitrate dehydrogenase: IDH1, IDH2. Alternatively: Isocitrate + NAD+ <=> 2-Oxoglutarate + CO2 + NADH + H+ (R00709, EC 1.1.1.41). Catalysed by isocitrate dehydrogenase (NAD+): IDH3G (113417723), IDH3A (113423647), IDH3B (113431745).

[Glycine cleavage system (module M00621, complete in this genome)]
1) Glycine + Lipoylprotein <=> [Protein]-S8-aminomethyldihydrolipoyllysine + CO2 (R03425, EC 1.4.4.2). Catalysed by glycine cleavage system P protein (glycine dehydrogenase): GLDC (113417554).
2) [Protein]-S8-aminomethyldihydrolipoyllysine + Tetrahydrofolate <=> Dihydrolipoylprotein + 5,10-Methylenetetrahydrofolate + Ammonia (R04125, EC 2.1.2.10). Catalysed by glycine cleavage system T protein (aminomethyltransferase): AMT (113415780).
3) Dihydrolipoylprotein => Lipoylprotein. Dihydrolipoylprotein + NAD+ <=> Lipoylprotein + NADH + H+ (R03815, EC 1.8.1.4). Catalysed by dihydrolipoyl dehydrogenase: DLD (113418354).
4) From the substrate of step 2: Glycine + Tetrahydrofolate => Ammonia + 5,10-Methylenetetrahydrofolate. Glycine + Tetrahydrofolate + NAD+ <=> 5,10-Methylenetetrahydrofolate + Ammonia + CO2 + NADH + H+ (R01221, EC 1.4.1.27). Catalysed by glycine cleavage system P protein (glycine dehydrogenase): GLDC; dihydrolipoyl dehydrogenase: DLD; glycine cleavage system T protein (aminomethyltransferase): AMT; glycine cleavage system H protein: GCSH (113414936).

[Serine biosynthesis, glycerate-3P => serine (module M00020, complete in this genome)]
1) 3-Phospho-D-glycerate => 3-Phosphonooxypyruvate. 3-Phospho-D-glycerate + NAD+ <=> 3-Phosphonooxypyruvate + NADH + H+ (R01513, EC 1.1.1.95). Catalysed by D-3-phosphoglycerate dehydrogenase / 2-oxoglutarate reductase: PHGDH (113421444).
2) 3-Phosphonooxypyruvate => O-Phospho-L-serine. O-Phospho-L-serine + 2-Oxoglutarate <=> 3-Phosphonooxypyruvate + L-Glutamate (R04173, EC 2.6.1.52). Catalysed by phosphoserine aminotransferase: PSAT1 (113416862).
3) O-Phospho-L-serine => L-Serine. O-Phospho-L-serine + H2O <=> L-Serine + Orthophosphate (R00582, EC 3.1.3.3). Catalysed by phosphoserine phosphatase: PSPH (113414683).

[Propanoyl-CoA metabolism, propanoyl-CoA => succinyl-CoA (module M00741, complete in this genome)]
1) Propanoyl-CoA => (S)-Methylmalonyl-CoA. ATP + Propanoyl-CoA + HCO3- <=> ADP + Orthophosphate + (S)-Methylmalonyl-CoA (R01859, EC 6.4.1.3). Catalysed by propionyl-CoA carboxylase alpha subunit: PCCA (113412963); propionyl-CoA carboxylase beta subunit: PCCB (113425393).
2) (S)-Methylmalonyl-CoA => (R)-Methylmalonyl-CoA. (R)-Methylmalonyl-CoA <=> (S)-Methylmalonyl-CoA (R02765, EC 5.1.99.1). Catalysed by methylmalonyl-CoA/ethylmalonyl-CoA epimerase: MCEE (113421570).
3) (R)-Methylmalonyl-CoA <=> Succinyl-CoA (R00833, EC 5.4.99.2). Catalysed by methylmalonyl-CoA mutase: MMUT (113422626).

[Reductive pentose phosphate cycle (Calvin cycle) (module M00165, partly present)]
1) CO2 + D-Ribulose 1,5-bisphosphate => 3-Phospho-D-glycerate. Reaction R00024. No gene is listed for this step.
2) 3-Phospho-D-glycerate <=> 3-Phospho-D-glyceroyl phosphate. Reaction R01512 (PGK1), as in step 7 of module M00001.
3) 3-Phospho-D-glyceroyl phosphate <=> D-Glyceraldehyde 3-phosphate. Reaction R01061 (GAPDH), as in step 6 of module M00001.
4) D-Glyceraldehyde 3-phosphate <=> Glycerone phosphate. Reaction R01015 (TPI1), as in step 5 of module M00001.
5) D-Glyceraldehyde 3-phosphate + Glycerone phosphate <=> D-Fructose 1,6-bisphosphate. Reaction R01068 (ALDOA, ALDOB, ALDOC), as in step 4 of module M00001.
6) D-Fructose 1,6-bisphosphate => D-Fructose 6-phosphate. D-Fructose 1,6-bisphosphate + H2O <=> D-Fructose 6-phosphate + Orthophosphate (R00762, EC 3.1.3.11). Catalysed by fructose-1,6-bisphosphatase I: FBP1 (113416564).
7) D-Fructose 6-phosphate + D-Glyceraldehyde 3-phosphate <=> D-Erythrose 4-phosphate + D-Xylulose 5-phosphate. Reaction R01067 (TKTL1, TKT), as in step 8 of module M00004.
8) D-Erythrose 4-phosphate + Glycerone phosphate => Sedoheptulose 1,7-bisphosphate. Sedoheptulose 1,7-bisphosphate <=> Glycerone phosphate + D-Erythrose 4-phosphate (R01829, EC 4.1.2.13). Catalysed by fructose-bisphosphate aldolase, class I: ALDOA, ALDOB, ALDOC.
9) From the product of step 7: D-Erythrose 4-phosphate + D-Fructose 6-phosphate <=> Sedoheptulose 7-phosphate + D-Glyceraldehyde 3-phosphate. Reaction R08575 (TALDO1), as in step 7 of module M00004.
10) From the product of step 8: Sedoheptulose 1,7-bisphosphate => Sedoheptulose 7-phosphate. Reaction R01845. No gene is listed for this step.
11) Sedoheptulose 7-phosphate + D-Glyceraldehyde 3-phosphate <=> D-Ribose 5-phosphate + D-Xylulose 5-phosphate. Reaction R01641 (TKTL1, TKT), as in step 6 of module M00004.
12) D-Ribose 5-phosphate <=> D-Ribulose 5-phosphate. Reaction R01056 (RPIA), as in step 5 of module M00004.
13) From the product of step 11: D-Xylulose 5-phosphate <=> D-Ribulose 5-phosphate. Reaction R01529 (RPE), as in step 4 of module M00004.
14) D-Ribulose 5-phosphate => D-Ribulose 1,5-bisphosphate. Reaction R01523. No gene is listed for this step.

[Citrate cycle (TCA cycle, Krebs cycle) (module M00009, partly present)]
1) Acetyl-CoA + Oxaloacetate <=> Citrate. Reaction R00351 (CS), as in step 1 of module M00010.
2) Citrate => Isocitrate. Reaction R01325 (ACO1, ACO2), as in step 2 of module M00010. Then: Reaction R01900 (ACO1, ACO2), as in step 2 of module M00010. Alternatively: Reaction R01324 (ACO1, ACO2), as in step 2 of module M00010.
3) Isocitrate => 2-Oxoglutarate. Reaction R01899 (IDH1, IDH2), as in step 3 of module M00010. Then: Reaction R00268 (IDH1, IDH2), as in step 3 of module M00010. Alternatively: Reaction R00267 (IDH1, IDH2), as in step 3 of module M00010. Alternatively: Reaction R00709 (IDH3G, IDH3A, IDH3B), as in step 3 of module M00010.
4) 2-Oxoglutarate + Enzyme N6-(lipoyl)lysine => [Dihydrolipoyllysine-residue succinyltransferase] S-succinyldihydrolipoyllysine. 2-Oxoglutarate + Thiamin diphosphate <=> 3-Carboxy-1-hydroxypropyl-ThPP + CO2 (R00621, EC 1.2.4.2). Catalysed by 2-oxoglutarate dehydrogenase E1 component: OGDH (113414463), OGDHL (113415378). Then: 3-Carboxy-1-hydroxypropyl-ThPP + Enzyme N6-(lipoyl)lysine <=> [Dihydrolipoyllysine-residue succinyltransferase] S-succinyldihydrolipoyllysine + Thiamin diphosphate (R03316, EC 1.2.4.2). Catalysed by 2-oxoglutarate dehydrogenase E1 component: OGDH, OGDHL. Alternatively: 2-Oxoglutarate + Enzyme N6-(lipoyl)lysine <=> [Dihydrolipoyllysine-residue succinyltransferase] S-succinyldihydrolipoyllysine + CO2 (R01700, EC 1.2.4.2). Catalysed by 2-oxoglutarate dehydrogenase E1 component: OGDH, OGDHL.
5) [Dihydrolipoyllysine-residue succinyltransferase] S-succinyldihydrolipoyllysine => Succinyl-CoA + Enzyme N6-(dihydrolipoyl)lysine. Succinyl-CoA + Enzyme N6-(dihydrolipoyl)lysine <=> CoA + [Dihydrolipoyllysine-residue succinyltransferase] S-succinyldihydrolipoyllysine (R02570, EC 2.3.1.61). Catalysed by 2-oxoglutarate dehydrogenase E2 component (dihydrolipoamide succinyltransferase): DLST (113410040).
6) Enzyme N6-(dihydrolipoyl)lysine => Enzyme N6-(lipoyl)lysine. Enzyme N6-(dihydrolipoyl)lysine + NAD+ <=> Enzyme N6-(lipoyl)lysine + NADH + H+ (R07618, EC 1.8.1.4). Catalysed by dihydrolipoyl dehydrogenase: DLD.
7) Succinyl-CoA <=> Succinate. GTP + Succinate + CoA <=> GDP + Orthophosphate + Succinyl-CoA (R00432, EC 6.2.1.4). Catalysed by succinyl-CoA synthetase alpha subunit: SUCLG1 (113417879); succinyl-CoA synthetase beta subunit: SUCLA2 (113419579), SUCLG2 (113419804), 113430460, 113430790. Alternatively: ITP + Succinate + CoA <=> IDP + Orthophosphate + Succinyl-CoA (R00727, EC 6.2.1.4). Catalysed by succinyl-CoA synthetase alpha subunit: SUCLG1; succinyl-CoA synthetase beta subunit: SUCLA2, SUCLG2, 113430460, 113430790.
8) Succinate <=> Fumarate. Quinone + Succinate <=> Hydroquinone + Fumarate (R02164, EC 1.3.5.1). Catalysed by succinate dehydrogenase (ubiquinone) flavoprotein subunit: SDHA (113419080); succinate dehydrogenase (ubiquinone) iron-sulfur subunit: SDHB (113423158); succinate dehydrogenase (ubiquinone) cytochrome b560 subunit: SDHC (113429139).
9) Fumarate <=> (S)-Malate. (S)-Malate <=> Fumarate + H2O (R01082, EC 4.2.1.2). Catalysed by fumarate hydratase, class II: FH (113419079).
10) (S)-Malate <=> Oxaloacetate. (S)-Malate + NAD+ <=> Oxaloacetate + NADH + H+ (R00342, EC 1.1.1.37). Catalysed by malate dehydrogenase: MDH1 (113412684); malate dehydrogenase: MDH2 (113415157).

[Photorespiration (module M00532, partly present)]
1) D-Ribulose 1,5-bisphosphate => 2-Phosphoglycolate + 3-Phospho-D-glycerate. Reaction R03140. No gene is listed for this step.
2) 2-Phosphoglycolate => Glycolate. 2-Phosphoglycolate + H2O <=> Glycolate + Orthophosphate (R01334, EC 3.1.3.18). Catalysed by phosphoglycolate phosphatase: PGP (113427043).
3) Glycolate + Oxygen <=> Glyoxylate + Hydrogen peroxide (R00475, EC 1.1.3.15). Catalysed by (S)-2-hydroxy-acid oxidase: HAO1 (113412732), HAO2 (113417170).
4) Hydrogen peroxide => Oxygen. 2 Hydrogen peroxide <=> Oxygen + 2 H2O (R00009, EC 1.11.1.6). Catalysed by catalase: CAT (113410244).
5) From the product of step 3: Glyoxylate + L-Glutamate => 2-Oxoglutarate + Glycine. Glycine + 2-Oxoglutarate <=> Glyoxylate + L-Glutamate (R00372, EC 2.6.1.44). Catalysed by alanine-glyoxylate transaminase / (R)-3-amino-2-methylpropionate-pyruvate transaminase: AGXT2 (113411375); alanine-glyoxylate transaminase / serine-glyoxylate transaminase / serine-pyruvate transaminase: AGXT (113425051).
Alternative to step 5: Glyoxylate => Glycine. L-Alanine + Glyoxylate <=> Pyruvate + Glycine (R00369, EC 2.6.1.44). Catalysed by alanine-glyoxylate transaminase / (R)-3-amino-2-methylpropionate-pyruvate transaminase: AGXT2; alanine-glyoxylate transaminase / serine-glyoxylate transaminase / serine-pyruvate transaminase: AGXT.
6) Glycine => L-Serine. 5,10-Methylenetetrahydrofolate + Glycine + H2O <=> Tetrahydrofolate + L-Serine (R00945, EC 2.1.2.1). Catalysed by glycine hydroxymethyltransferase: SHMT2 (113416169), SHMT1 (113422346).
7) L-Serine + Glyoxylate <=> Hydroxypyruvate + Glycine (R00588, EC 2.6.1.45). Catalysed by alanine-glyoxylate transaminase / serine-glyoxylate transaminase / serine-pyruvate transaminase: AGXT.
8) Hydroxypyruvate => D-Glycerate. Reaction R01388 or R01392. No gene is listed for this step.
9) D-Glycerate => 3-Phospho-D-glycerate. Reaction R01514. No gene is listed for this step.
10) From the product of step 7: Glycine => Ammonia. Reaction R01221 (GLDC, DLD, AMT, GCSH), as in step 4 of module M00621.

[Malonate semialdehyde pathway, propanoyl-CoA => acetyl-CoA (module M00013, partly present)]
1) Propanoyl-CoA => Propenoyl-CoA. Electron-transferring flavoprotein + Propanoyl-CoA <=> Reduced electron-transferring flavoprotein + Propenoyl-CoA (R04432, EC 1.3.8.1). Catalysed by butyryl-CoA dehydrogenase: ACADS (113425858). Alternatively: Propanoyl-CoA + Oxygen <=> Propenoyl-CoA + Hydrogen peroxide (R12356, EC 1.3.3.6). Catalysed by acyl-CoA oxidase: ACOX1 (113412086), ACOX3 (113427222).
2) Propenoyl-CoA => 3-Hydroxypropionyl-CoA. 3-Hydroxypropionyl-CoA <=> Propenoyl-CoA + H2O (R03045, EC 4.2.1.17). Catalysed by enoyl-CoA hydratase: ECHS1 (113426162).
3) 3-Hydroxypropionyl-CoA => 3-Hydroxypropanoate. 3-Hydroxypropanoate + CoA <=> 3-Hydroxypropionyl-CoA + H2O (R03158, EC 3.1.2.4). Catalysed by 3-hydroxyisobutyryl-CoA hydrolase: HIBCH (113412404).
4) 3-Hydroxypropanoate => 3-Oxopropanoate. Reaction R01608. No gene is listed for this step.
5) 3-Oxopropanoate => Acetyl-CoA. 3-Oxopropanoate + CoA + NAD+ <=> Acetyl-CoA + CO2 + NADH + H+ (R00705, EC 1.2.1.18, 1.2.1.27). Catalysed by malonate-semialdehyde dehydrogenase (acetylating) / methylmalonate-semialdehyde dehydrogenase: ALDH6A1 (113409967). Alternatively: 3-Oxopropanoate + CoA + NADP+ <=> Acetyl-CoA + CO2 + NADPH + H+ (R00706, EC 1.2.1.18). Catalysed by malonate-semialdehyde dehydrogenase (acetylating) / methylmalonate-semialdehyde dehydrogenase: ALDH6A1.

[C4-dicarboxylic acid cycle, NAD - malic enzyme type (module M00171, partly present)]
1) Phosphoenolpyruvate => Oxaloacetate. Reaction R00345. No gene is listed for this step.
2) Oxaloacetate <=> L-Aspartate. L-Aspartate + 2-Oxoglutarate <=> Oxaloacetate + L-Glutamate (R00355, EC 2.6.1.1). Catalysed by aspartate aminotransferase, cytoplasmic: GOT1 (113412851), GOT1L1 (113414401); aspartate aminotransferase, mitochondrial: GOT2 (113426613).
3) L-Aspartate <=> Oxaloacetate. Reaction R00355 (GOT1, GOT1L1, GOT2), as in step 2 of module M00171.
4) Oxaloacetate <=> (S)-Malate. Reaction R00342 (MDH1, MDH2), as in step 10 of module M00009.
5) (S)-Malate <=> Pyruvate. (S)-Malate + NAD+ <=> Pyruvate + CO2 + NADH + H+ (R00214, EC 1.1.1.38). Catalysed by malate dehydrogenase (oxaloacetate-decarboxylating): ME2 (113411291).
6) Pyruvate <=> L-Alanine. L-Alanine + 2-Oxoglutarate <=> Pyruvate + L-Glutamate (R00258, EC 2.6.1.2). Catalysed by alanine transaminase: GPT2 (113417485).
7) L-Alanine <=> Pyruvate. Reaction R00258 (GPT2), as in step 6 of module M00171.
8) Pyruvate => Phosphoenolpyruvate. Reaction R00206. No gene is listed for this step.

[Further reactions]
Crotonoyl-CoA <=> (S)-3-Hydroxybutanoyl-CoA. (S)-3-Hydroxybutanoyl-CoA <=> Crotonoyl-CoA + H2O (R03026, EC 4.2.1.17). Catalysed by enoyl-CoA hydratase: ECHS1.
Acetoacetyl-CoA <=> Acetyl-CoA. 2 Acetyl-CoA <=> CoA + Acetoacetyl-CoA (R00238, EC 2.3.1.9). Catalysed by acetyl-CoA C-acetyltransferase: ACAT2 (113417058), ACAT1 (113423790).
(2S)-Ethylmalonyl-CoA <=> (2R)-Ethylmalonyl-CoA (R09979, EC 5.1.99.1). Catalysed by methylmalonyl-CoA/ethylmalonyl-CoA epimerase: MCEE.
Pyruvate => Oxaloacetate. ATP + Pyruvate + HCO3- <=> ADP + Orthophosphate + Oxaloacetate (R00344, EC 6.4.1.1). Catalysed by pyruvate carboxylase: PC (113424191).
D-Glycerate => 2-Phospho-D-glycerate. D-Glycerate + ATP <=> 2-Phospho-D-glycerate + ADP (R08572, EC 2.7.1.165). Catalysed by glycerate 2-kinase: GLYCTK (113422533).
Acetate => Acetyl-CoA. ATP + Acetate + CoA <=> AMP + Diphosphate + Acetyl-CoA (R00235, EC 6.2.1.1). Catalysed by acetyl-CoA synthetase: 113410048, ACSS2 (113422862), ACSS1 (113423319).
Glycerone => Glycerone phosphate. ATP + Glycerone <=> ADP + Glycerone phosphate (R01011, EC 2.7.1.29). Catalysed by triose/dihydroxyacetone kinase / FAD-AMP lyase (cyclizing): TKFC (113421917).
(S)-Malate <=> Pyruvate + CO2. (S)-Malate + NADP+ <=> Pyruvate + CO2 + NADPH + H+ (R00216, EC 1.1.1.40). Catalysed by malate dehydrogenase (oxaloacetate-decarboxylating)(NADP+): ME1 (113410569), ME3 (113420547).
D-Ribose 5-phosphate <=> 5-Phospho-alpha-D-ribose 1-diphosphate. ATP + D-Ribose 5-phosphate <=> AMP + 5-Phospho-alpha-D-ribose 1-diphosphate (R01049, EC 2.7.6.1). Catalysed by ribose-phosphate pyrophosphokinase: PRPS2 (113411701), PRPS1 (113423094).
2-Oxoglutarate <=> L-Glutamate. L-Glutamate + NADP+ + H2O <=> 2-Oxoglutarate + Ammonia + NADPH + H+ (R00248, EC 1.4.1.3). Catalysed by glutamate dehydrogenase (NAD(P)+): GLUD1 (113416381).
Pyruvate => Acetyl-CoA. Pyruvate + CoA + NAD+ <=> Acetyl-CoA + CO2 + NADH + H+ (R00209, EC 1.2.1.104). Catalysed by pyruvate dehydrogenase E1 component subunit alpha: PDHA1 (113416840); pyruvate dehydrogenase E1 component subunit beta: PDHB (113429678); dihydrolipoyl dehydrogenase: DLD; pyruvate dehydrogenase E2 component (dihydrolipoyllysine-residue acetyltransferase): DLAT (113420839).
Butanoyl-CoA => Crotonoyl-CoA. Butanoyl-CoA + FAD <=> FADH2 + Crotonoyl-CoA (R01175, EC 1.3.3.6, 1.3.8.1). Catalysed by acyl-CoA oxidase: ACOX1, ACOX3; butyryl-CoA dehydrogenase: ACADS.
2-Oxoglutarate => Succinyl-CoA. 2-Oxoglutarate + CoA + NAD+ <=> Succinyl-CoA + CO2 + NADH + H+ (R08549, EC 1.2.1.105). Catalysed by 2-oxoglutarate dehydrogenase E1 component: OGDH, OGDHL; dihydrolipoyl dehydrogenase: DLD; 2-oxoglutarate dehydrogenase E2 component (dihydrolipoamide succinyltransferase): DLST.
alpha-D-Glucose 6-phosphate <=> beta-D-Fructose 6-phosphate (R02740, EC 5.3.1.9). Catalysed by glucose-6-phosphate isomerase: GPI.
L-Serine => Ammonia + Pyruvate. L-Serine <=> Pyruvate + Ammonia (R00220, EC 4.3.1.17, 4.3.1.19). Catalysed by threonine dehydratase: 113419129; L-serine/L-threonine ammonia-lyase: SDS (113423286), SDSL (113423289).
Ammonia => Carbamoyl phosphate. 2 ATP + Ammonia + CO2 + H2O <=> 2 ADP + Orthophosphate + Carbamoyl phosphate (R00149, EC 6.3.4.16). Catalysed by carbamoyl-phosphate synthase (ammonia): CPS1 (113415638).
D-Gluconic acid => 6-Phospho-D-gluconate. ATP + D-Gluconic acid <=> ADP + 6-Phospho-D-gluconate (R01737, EC 2.7.1.12). Catalysed by gluconokinase: IDNK (113416778).
Formaldehyde => Formate. S-Formylglutathione + H2O <=> Formate + Glutathione (R00527, EC 3.1.2.12). Catalysed by S-formylglutathione hydrolase: ESD (113412761).
Formaldehyde => Formate. S-(Hydroxymethyl)glutathione + NAD+ <=> S-Formylglutathione + NADH + H+ (R06983, EC 1.1.1.284). Catalysed by S-(hydroxymethyl)glutathione dehydrogenase / alcohol dehydrogenase: 113415325.
D-Glucono-1,5-lactone => D-Gluconic acid. D-Glucono-1,5-lactone + H2O <=> D-Gluconic acid (R01519, EC 3.1.1.17). Catalysed by gluconolactonase: RGN (113411668).

[Modules complete in this genome]
Serine biosynthesis, glycerate-3P => serine (M00020)
Citrate cycle, first carbon oxidation, oxaloacetate => 2-oxoglutarate (M00010)
Glycolysis, core module involving three-carbon compounds (M00002)
Pentose phosphate pathway (Pentose phosphate cycle) (M00004)
PRPP biosynthesis, ribose-5P => PRPP (M00005)
Pentose phosphate pathway, oxidative phase, glucose-6P => ribulose-5P (M00006)
Glycolysis (Embden-Meyerhof pathway), glucose => pyruvate (M00001)
Pentose phosphate pathway, non-oxidative phase, fructose-6P => ribose-5P (M00007)
Propanoyl-CoA metabolism, propanoyl-CoA => succinyl-CoA (M00741)
Glycine cleavage system (M00621)
Pyruvate oxidation, pyruvate => acetyl-CoA (M00307)
